iHsaEC21_clean (MSBIDynamics/HMPV-Host-VBOF): fatty acid beta-oxidation I
Organism: an organism or community that the file does not name
7 reactions and 20 genes.
The model file names no subsystems; reactions are grouped by the subsystem or pathway that their identifiers have in BiGG, VMH, KEGG or MetaCyc, so a group may be only a fragment of its pathway.

1. ENOYL-COA-DELTA-ISOM-RXN, EC 5.3.3.8
   a (3Z)-alk-3-enoyl-CoA <-> a (2E)-2-enoyl-CoA  (CCO-CYTOSOL)
   Genes: ECI1 or ECI2

2. ACYLCOASYN-RXN, EC 6.2.1.-
   a 2,3,4-saturated fatty acid + CoA + ATP <-> a 2,3,4-saturated fatty acyl CoA + Diphosphate + AMP  (CCO-CYTOSOL)
   Genes: ACSL1 or SLC27A2 or ACSBG2 or ACSBG1 or FACL6 or ACSL4 or ACSL5 or ACSL6 or ACSL3 or ACSM1 or ACSM3 or ACSM2B or ACSM6 or ACSM2A or ACSM5 or ACSM4

3. ACYLCOADEHYDROG-RXN, EC 1.3.8.-
   an oxidized electron-transfer flavoprotein + a 2,3,4-saturated fatty acyl CoA + H+ <-> a reduced electron-transfer flavoprotein + a (2E)-2-enoyl-CoA  (CCO-MIT-LUM)
   Genes: ACADL

4. LONG-CHAIN-ACYL-COA-DEHYDROGENASE-RXN, EC 1.3.8.8
   an oxidized electron-transfer flavoprotein + a long-chain 2,3,4-saturated fatty acyl CoA + H+ <-> a reduced electron-transfer flavoprotein + a long-chain trans-2,3-dehydroacyl-CoA  (CCO-MIT-LUM)
   Genes: ACADL

5. LONG-CHAIN-ENOYL-COA-HYDRATASE-RXN, EC 4.2.1.74
   a long-chain trans-2,3-dehydroacyl-CoA + H2O <-> a long-chain (3S)-3-hydroxyacyl-CoA  (CCO-CYTOSOL)

6. RXN-11734, EC 1.3.8.7
   an oxidized electron-transfer flavoprotein + a medium-chain 2,3,4-saturated fatty acyl CoA + H+ <-> a reduced electron-transfer flavoprotein + a medium-chain trans-2,3-dehydroacyl-CoA  (CCO-CYTOSOL)
   Genes: ACADM

7. RXN-19958, EC 6.2.1.2
   a short-chain 2,3,4-saturated fatty acid + CoA + ATP <-> a short-chain 2,3,4-saturated fatty acyl CoA + Diphosphate + AMP  (CCO-CYTOSOL)
   Genes: ACSL3 or ACSL6 or ACSL5 or ACSL4 or FACL6 or ACSBG1 or ACSBG2 or SLC27A2 or ACSL1 or ACSM1 or ACSM3 or ACSM2B or ACSM6 or ACSM2A or ACSM5 or ACSM4

Genes: ECI1, ECI2, ACSL1, SLC27A2, ACSBG2, ACSBG1, FACL6, ACSL4, ACSL5, ACSL6, ACSL3, ACSM1, ACSM3, ACSM2B, ACSM6, ACSM2A, ACSM5, ACSM4, ACADL, ACADM